One subsystem of Recon3D_Harvey_Used_in_Script_120502 (opencobra/COBRA.papers), a genome-scale metabolic model of Homo sapiens: 12 reactions and 2 genes.

- Isopentenyl diphosphate + Farnesyl diphosphate => Diphosphate + Trans,trans,cis-Geranylgeranyl diphosphate in the cytosol. Farnesyltranstransferase (Trans, Trans, Cis-Geranylgeranyl Diphosphate-Generating) (EC 2.5.1.-), no gene assigned.
- 17.6 Isopentenyl diphosphate + Trans,trans,cis-Geranylgeranyl diphosphate => 17.6 Diphosphate + 0.1 Dehydrodolichol diphosphate, human liver homolog in the cytosol. Geranylgeranyltransferase (Liver), no gene assigned.
- H2O + 0.1 Dehydrodolichol diphosphate, human liver homolog => H+ + Phosphate + 0.1 Dehydrodolichol phosphate, human liver homolog in the cytosol. Dehydrodolichol Diphosphate Phosphatase (Liver), no gene assigned.
- H2O + 0.1 Dehydrodolichol phosphate, human liver homolog => Phosphate + 0.1 Dehydrodolichol, human liver homolog in the cytosol. Dehydrodolichol Phosphate Phosphatase (Liver), no gene assigned.
- H+ + NADPH + 0.1 Dehydrodolichol, human liver homolog => NADP+ + 0.1 Dolichol, human liver homolog in the cytosol. Dehydrodolichol Reductase (Liver), no gene assigned.
- 0.1 Dolichol, human liver homolog [endoplasmic reticulum] <=> 0.1 Dolichol, human liver homolog [cytosol]. Dolichol Diffusion, Human (Liver), no gene assigned.
- CTP C9H12N3O14P3 + 0.1 Dolichol, human liver homolog => H+ + CDP C9H12N3O11P2 + 0.1 Dolichol phosphate, human liver homolog in the cytosol. Dolichol Kinase, Human (Liver), no gene assigned.
- 0.1 Dolichol phosphate, human liver homolog + UDPglucose => UDP C9H11N2O12P2 + 0.1 Dolichyl beta-D-glucosyl phosphate, human liver homolog in the cytosol. UDPglucose:Dolichyl-Phosphate Beta-D-Glucosyltransferase (Liver), encoded by ALG5.
- 0.1 Dolichyl beta-D-glucosyl phosphate, human liver homolog [cytosol] => 0.1 Dolichyl beta-D-glucosyl phosphate, human liver homolog [endoplasmic reticulum]. Dolichyl Beta-D-Glucosyl Phosphate Flippase (Liver), no gene assigned.
- H2O + 0.1 Dolichyl beta-D-glucosyl phosphate, human liver homolog => H+ + 0.1 Dolichol phosphate, human liver homolog + D-Glucose in the endoplasmic reticulum. Dolichyl-Beta-D-Glucosyl-Phosphate Dolichylphosphohydrolase (Liver), no gene assigned.
- H2O + 0.1 Dolichol phosphate, human liver homolog => Phosphate + 0.1 Dolichol, human liver homolog in the endoplasmic reticulum. Dolichyl-Phosphate-Glucose-Glycolipid Alpha-Glucosyltransferase (Liver), encoded by ALG10.
- 0.1 Dolichol phosphate, human liver homolog [endoplasmic reticulum] => 0.1 Dolichol phosphate, human liver homolog [cytosol]. Dolichyl-Phosphate-Mannose-Glycolipid Alpha-Mannosyltransferase (Liver), no gene assigned.

Genes: ALG10, ALG5

Subsystem: N-glycan synthesis